# Methane metabolism - Cyanobacterium sp. IPPAS B-1200
KEGG pathway cyr00680
Organism: Cyanobacterium sp. IPPAS B-1200 (Prokaryotes > Bacteria > Cyanobacteriota > Cyanobacterium)
Derived from the reference map by orthology, which does not show that the pathway is active here.
Only part of this genome's gene assignments is listed here.
Class: Metabolism > Energy metabolism

[Formaldehyde assimilation, xylulose monophosphate pathway (module M00344, partly present)]
1) Formaldehyde => Glycerone. Reaction R01440.
2) Glycerone => Glycerone phosphate. Reaction R01011.
3) Glycerone phosphate <=> D-Fructose 1,6-bisphosphate. D-Fructose 1,6-bisphosphate <=> Glycerone phosphate + D-Glyceraldehyde 3-phosphate (R01068, EC 4.1.2.13). Catalysed by fructose-bisphosphate aldolase, class II: fba (A5482_012105).
4) D-Fructose 1,6-bisphosphate => D-Fructose 6-phosphate. D-Fructose 1,6-bisphosphate + H2O <=> D-Fructose 6-phosphate + Orthophosphate (R00762, EC 3.1.3.11). Catalysed by fructose-1,6-bisphosphatase I: fbp (A5482_004850); fructose-1,6-bisphosphatase II / sedoheptulose-1,7-bisphosphatase: glpX (A5482_006670).

[Further reactions]
- Glycine => L-Serine. 5,10-Methylenetetrahydrofolate + Glycine + H2O <=> Tetrahydrofolate + L-Serine (R00945, EC 2.1.2.1). Catalysed by glycine hydroxymethyltransferase: glyA (A5482_008480).
- 2-Phospho-D-glycerate <=> Phosphoenolpyruvate. 2-Phospho-D-glycerate <=> Phosphoenolpyruvate + H2O (R00658, EC 4.2.1.11). Catalysed by enolase 1/2/3: eno (A5482_012285).
- Phosphoenolpyruvate => Oxaloacetate. Orthophosphate + Oxaloacetate <=> H2O + Phosphoenolpyruvate + CO2 (R00345, EC 4.1.1.31). Catalysed by phosphoenolpyruvate carboxylase: ppc (A5482_008190).
- Oxaloacetate => (S)-Malate. (S)-Malate + NAD+ <=> Oxaloacetate + NADH + H+ (R00342, EC 1.1.1.37). Catalysed by malate dehydrogenase: mdh (A5482_008615).
- Acetate <=> Acetyl-CoA. ATP + Acetate + CoA <=> AMP + Diphosphate + Acetyl-CoA (R00235, EC 6.2.1.1). Catalysed by acetyl-CoA synthetase: acs (A5482_005155).
- 5-Amino-6-(1-D-ribitylamino)uracil => 5-Amino-5-(4-hydroxybenzyl)-6-(D-ribitylimino)-5,6-dihydrouracil. 5-Amino-6-(1-D-ribitylamino)uracil + L-Tyrosine + S-Adenosyl-L-methionine <=> 5-Amino-5-(4-hydroxybenzyl)-6-(D-ribitylimino)-5,6-dihydrouracil + Iminoglycine + L-Methionine + 5'-Deoxyadenosine (R12161, EC 2.5.1.147). Catalysed by 5-amino-6-(D-ribitylamino)uracil---L-tyrosine 4-hydroxyphenyl transferase: cofH (A5482_008840).
- (2R)-3-Sulfolactate => 3-Sulfopyruvate. (2R)-3-Sulfolactate + NAD+ <=> 3-Sulfopyruvate + NADH + H+ (R07136, EC 1.1.1.37). Catalysed by malate dehydrogenase: mdh.
- 3-Phospho-D-glycerate => 3-Phosphonooxypyruvate. 3-Phospho-D-glycerate + NAD+ <=> 3-Phosphonooxypyruvate + NADH + H+ (R01513, EC 1.1.1.95). Catalysed by D-3-phosphoglycerate dehydrogenase / 2-oxoglutarate reductase: serA (A5482_005450).
- L-Serine => 5,10-Methylenetetrahydromethanopterin. L-Serine + 5,6,7,8-Tetrahydromethanopterin <=> 5,10-Methylenetetrahydromethanopterin + Glycine + H2O (R09099, EC 2.1.2.1). Catalysed by glycine hydroxymethyltransferase: glyA.
- 2-Phospho-D-glycerate <=> 3-Phospho-D-glycerate (R01518, EC 5.4.2.12). Catalysed by 2,3-bisphosphoglycerate-independent phosphoglycerate mutase: gpmI (A5482_006035).
- Coenzyme F420 => Reduced coenzyme F420. Coenzyme F420 + Hydrogen <=> Reduced coenzyme F420 (R03025, EC 1.12.98.1). Catalysed by coenzyme F420 hydrogenase subunit beta: A5482_001140.
- S-(Hydroxymethyl)glutathione => S-Formylglutathione. S-(Hydroxymethyl)glutathione + NAD+ <=> S-Formylglutathione + NADH + H+ (R06983, EC 1.1.1.284). Catalysed by S-(hydroxymethyl)glutathione dehydrogenase / alcohol dehydrogenase: A5482_002640.
